One subsystem of EMBL GEMs Gordonibacter massiliensis Marseille P2775, a genome-scale metabolic model of Gordonibacter massiliensis Marseille P2775: 3 reactions and 5 genes.
The model file names no subsystems; reactions are grouped by the subsystem or pathway that their identifiers have in BiGG, VMH, KEGG or MetaCyc, so a group may be only a fragment of its pathway.

- D-Glyceraldehyde + H+ + NADPH -> Glycerol + NADP+ in the cytosol. Alcohol dehydrogenase  glycerol  NADP (EC 1.1.1.72), encoded by WP_080143023.1.
- ATP + Dihydroxyacetone -> ADP + Dihydroxyacetone phosphate + H+ in the cytosol. Dihydroxyacetone kinase (EC 2.7.1.29), encoded by WP_080142650.1 or WP_080142651.1.
- D-Glyceraldehyde + H2O + NAD+ -> (R)-Glycerate + 2 H+ + NADH in the cytosol. D-Glyceraldehyde dehydrogenase (EC 1.2.1.3), encoded by WP_080143696.1 or WP_080144537.1.

Genes: WP_080143023.1, WP_080142650.1, WP_080142651.1, WP_080143696.1, WP_080144537.1

Subsystem: Glycerolipid metabolism